A KEGG organism pathway
Organism: Helicobacter pylori oki154 (Prokaryotes > Bacteria > Campylobacterota > Helicobacter)
Derived from the reference map by orthology, which does not show that the pathway is active here.

Genes:
* HPOKI154_06180: RNA pyrophosphohydrolase [K08311; EC 3.6.1.-]
* eno (HPOKI154_00850): enolase [K01689; EC 4.2.1.11]
* HPOKI154_06115: polynucleotide phosphorylase [K00962; EC 2.7.7.8]
* HPOKI154_06310: ribonuclease R [K12573; EC 3.1.13.1]
* HPOKI154_01355: DEAD/DEAH box helicase [K05592; EC 5.6.2.7]
* HPOKI154_02825: transcription termination factor Rho [K03628]
* HPOKI154_03865: ribonuclease Y [K18682; EC 3.1.-.-]
* HPOKI154_07120: ribonuclease J [K12574; EC 3.1.-.-]
* dnaK (HPOKI154_00630): molecular chaperone DnaK [K04043]
* groEL (HPOKI154_07985): molecular chaperone GroEL [K04077; EC 5.6.1.7]
* HPOKI154_02295: polyphosphate kinase [K00937; EC 2.7.4.1]
* HPOKI154_03270: poly(A) polymerase [K00970; EC 2.7.7.19]

This pathway is RNA degradation - Helicobacter pylori oki154.
KEGG pathway hpye03018
Class: Genetic Information Processing > Folding, sorting and degradation
